Porphyrin and chlorophyll metabolism in Francisella tularensis subsp. holarctica FSC200
Subsystem of Path2Models BMID000000142272, a genome-scale metabolic model of Francisella tularensis subsp. holarctica FSC200. It holds 13 reactions and 12 genes.
The model assigns no subsystems; reactions are grouped by the KEGG pathway of their KEGG reaction, so a group may be only a fragment of its pathway. Arrows are two-way because the pipeline did not curate directions.

1. protoheme IX farnesyltransferase (MNXR55622_i), EC 2.5.1.-
   H2O + heme b + Farnesyl diphosphate ⇌ diphosphate(3-) + ferroheme o  (intracellular)
   Genes: FTS_0191

2. L-glutamate:tRNA(Glu) ligase (AMP-forming) (MNXR48752_i), EC 6.1.1.17, 6.1.1.24
   ATP + L-glutamate + tRNA(Glu) ⇌ diphosphate(3-) + AMP + L-glutamyl-tRNA(Glu)  (intracellular)
   Genes: FTS_0214

3. L-glutamate-semialdehyde: NADP+ oxidoreductase(L-glutamyl-tRNA(Glu)-forming) (MNXR48203_i), EC 1.2.1.70
   H(+) + NADPH + L-glutamyl-tRNA(Glu) ⇌ (S)-4-amino-5-oxopentanoic acid zwitterion + NADP(+) + tRNA(Glu)  (intracellular)
   Genes: FTS_1679

4. (S)-4-Amino-5-oxopentanoate 4,5-aminomutase (MNXR2422_i), EC 5.4.3.8
   5-aminolevulinate ⇌ (S)-4-amino-5-oxopentanoic acid zwitterion  (intracellular)
   Genes: FTS_1255

5. protoheme ferro-lyase (protoporphyrin-forming) (MNXR55401_i), EC 4.99.1.1
   2 H(+) + heme b ⇌ Fe(2+) + Protoporphyrin  (intracellular)
   Genes: FTS_0813

6. Fe(II):oxygen oxidoreductase (MNXR2250_i), EC 1.16.3.1
   4 H(+) + 4 Fe(2+) + dioxygen ⇌ 4 Fe(3+) + 2 H2O  (intracellular)
   Genes: FTS_0909

7. Uroporphyrinogen-III carboxy-lyase (MNXR5288_i), EC 4.1.1.37
   4 H(+) + uroporphyrinogen III(8-) ⇌ 4 CO(2) + coproporphyrinogen III(4-)  (intracellular)
   Genes: FTS_1769

8. coproporphyrinogen-III:S-adenosyl-L-methionine oxidoreductase(decarboxylating) (MNXR1273_i), EC 1.3.99.22
   2 CO(2) + 2 5'-deoxyadenosine + protoporphyrinogen(2-) + 2 L-methionine zwitterion ⇌ 2 S-adenosyl-L-methionine + coproporphyrinogen III(4-)  (intracellular)
   Genes: FTS_1730 or FTS_0997

9. Coproporphyrinogen:oxygen oxidoreductase(decarboxylating) (MNXR1272_i), EC 1.3.3.3
   2 H(+) + dioxygen + coproporphyrinogen III(4-) ⇌ 2 CO(2) + 2 H2O + protoporphyrinogen(2-)  (intracellular)
   Genes: FTS_0997 or FTS_1730

10. Uroporphyrinogen I carboxy-lyase (MNXR5289_i), EC 4.1.1.37
   4 H(+) + uroporphyrinogen I ⇌ 4 CO(2) + coproporphyrinogen I  (intracellular)
   Genes: FTS_1769

11. Hydroxymethylbilane hydro-lyase(cyclizing) (MNXR5287_i), EC 4.2.1.75
   H2O + uroporphyrinogen III(8-) ⇌ preuroporphyrinogen(8-)  (intracellular)
   Genes: FTS_0653

12. porphobilinogen:(4-[2-carboxyethyl]-3-[carboxymethyl]pyrrol-2-yl)methyltransferase (hydrolysing) (MNXR2980_i), EC 2.5.1.61, 4.2.1.24, 4.3.1.8
   H2O + 4 porphobilinogen(1-) ⇌ 4 NH4(+) + preuroporphyrinogen(8-)  (intracellular)
   Genes: FTS_0132

13. 5-aminolevulinate hydro-lyase (adding 5-aminolevulinate and cyclizing; porphobilinogen-forming) (MNXR4380_i), EC 4.2.1.24
   H(+) + 2 H2O + porphobilinogen(1-) ⇌ 2 5-aminolevulinate  (intracellular)
   Genes: FTS_1562